One subsystem of AGORA2 Blautia gnavus ERR2221233, a genome-scale metabolic model of Blautia gnavus ERR2221233, version 2.01: 20 reactions and 23 genes.

- Aminoacetaldehyde + H2O + NAD+ <-> Glycine + 2 H+ + NADH in the cytosol. aldehyde dehydrogenase (aminoacetaldehyde, nad[c]) (EC 1.2.1.3), encoded by ERR2221233.contigs.RAST.CDS.860 or ERR2221233.contigs.RAST.CDS.106. MetaNetX MNXR27865.
- Acetaldehyde + CoA + NAD+ <-> Acetyl-CoA + H+ + NADH in the cytosol. acetaldehyde dehydrogenase (acetylating) (EC 1.2.1.10), encoded by ERR2221233.contigs.RAST.CDS.2110. MetaNetX MNXR353.
- Acetyl-CoA + Carboxybiotin-carboxyl-carrier protein -> Holocarboxylase (biotin covalent bound to Lys residue of apoC) + Malonyl-CoA in the cytosol. Acetyl-CoA:carbon-dioxide ligase (ADP-forming) (EC 6.4.1.2), encoded by ERR2221233.contigs.RAST.CDS.294 and (ERR2221233.contigs.RAST.CDS.294 or ERR2221233.contigs.RAST.CDS.485). MetaNetX MNXR48676.
- Acetyl-CoA + CO2 + Reduced ferredoxin <-> CoA + Oxidized ferredoxin + H+ + Pyruvate in the cytosol. Pyruvate-flavodoxin oxidoreductase (EC 1.2.7.-) (EC 1.2.7.1), encoded by ERR2221233.contigs.RAST.CDS.2538. MetaNetX MNXR84837.
- D-lactate + NAD+ <-> H+ + NADH + Pyruvate in the cytosol. D-Lactate Dehydrogenase (EC 1.1.1.28), encoded by ERR2221233.contigs.RAST.CDS.1871. Rhea 16372; KEGG R00704; MetaNetX MNXR101037.
- CoA + Pyruvate -> Acetyl-CoA + Formate in the cytosol. pyruvate formate lyase (EC 2.3.1.54), encoded by (ERR2221233.contigs.RAST.CDS.938 or ERR2221233.contigs.RAST.CDS.1295) or (ERR2221233.contigs.RAST.CDS.1294 or ERR2221233.contigs.RAST.CDS.939). MetaNetX MNXR4175.
- Acetyl-CoA + phosphate <-> Acetyl phosphate + CoA in the cytosol. phosphotransacetylase (EC 2.3.1.8), encoded by ERR2221233.contigs.RAST.CDS.3205. MetaNetX MNXR4502.
- Acetate + ATP <-> Acetyl phosphate + ADP in the cytosol. acetate kinase (EC 2.7.2.1), encoded by ERR2221233.contigs.RAST.CDS.3204. MetaNetX MNXR390.
- Acetyl phosphate + H2O -> Acetate + H+ + phosphate in the cytosol. acylphosphatase (2) (EC 3.6.1.7), encoded by ERR2221233.contigs.RAST.CDS.1139. MetaNetX MNXR461.
- D-Glyceraldehyde + H+ + NADH <-> Glycerol + NAD+ in the cytosol. alcohol dehydrogenase (glycerol) (EC 1.1.1.1), encoded by ERR2221233.contigs.RAST.CDS.2110 or ERR2221233.contigs.RAST.CDS.107. MetaNetX MNXR68334.
- butanol + NAD+ <-> Butanal + H+ + NADH in the cytosol. alcohol dehydrogenase (butanol) (EC 1.1.1.-), encoded by ERR2221233.contigs.RAST.CDS.1950 and unknown gene. MetaNetX MNXR15352.
- 2 Ferricytochrome c + L-lactate -> 2 Ferrocytochrome C + 2 H+ + Pyruvate in the cytosol. L-Lactate dehydrogenase, irreversible, encoded by ERR2221233.contigs.RAST.CDS.2770 or ERR2221233.contigs.RAST.CDS.2274.
- L-lactate + Ubiquinone-8 -> Pyruvate + Ubiquinol-8 in the cytosol. L-Lactate dehydrogenase (ubiquinone) (EC 1.1.2.3), encoded by ERR2221233.contigs.RAST.CDS.2274 or ERR2221233.contigs.RAST.CDS.2770. MetaNetX MNXR55668.
- L-lactate + Menaquinone 8 -> Menaquinol 8 + Pyruvate in the cytosol. L-Lactate dehydrogenase (menaquinone) (EC 1.1.2.3), encoded by ERR2221233.contigs.RAST.CDS.2274 or ERR2221233.contigs.RAST.CDS.2770. MetaNetX MNXR69304.
- L-malate + NADP+ -> CO2 + NADPH + Pyruvate in the cytosol. Malic Enzyme (NADP) (EC 1.1.1.40), encoded by ERR2221233.contigs.RAST.CDS.1473. Rhea 18256; KEGG R00216; MetaNetX MNXR101443.
- Dihydroxyacetone phosphate -> methylglyoxal + phosphate in the cytosol. Methylglyoxal Synthase (EC 4.2.3.3), encoded by ERR2221233.contigs.RAST.CDS.3097 or ERR2221233.contigs.RAST.CDS.1662. Rhea 17940; KEGG R01016; MetaNetX MNXR101551.
- Reduced glutathione + methylglyoxal -> (R)-S-lactoylglutathionate(1-) in the cytosol. Lactoylglutathione Lyase (EC 4.4.1.5), encoded by ERR2221233.contigs.RAST.CDS.1239. Rhea 19072; KEGG R02530; MetaNetX MNXR100355.
- H2O + (R)-S-lactoylglutathionate(1-) -> Reduced glutathione + H+ + D-lactate in the cytosol. Hydroxyacylglutathione Hydrolase (EC 3.1.2.6), encoded by ERR2221233.contigs.RAST.CDS.2589. Rhea 25248; KEGG R01736; MetaNetX MNXR100353.
- 2 Ferricytochrome c + D-lactate -> 2 Ferrocytochrome C + 2 H+ + Pyruvate in the cytosol. D-Lactate dehydrogenase irreversible (EC 1.1.2.4, 1.1.2.5), encoded by ERR2221233.contigs.RAST.CDS.1871. MetaNetX MNXR68632.
- D-lactate + Ubiquinone-8 -> Pyruvate + Ubiquinol-8 in the cytosol. D-lactate dehydrogenase (EC 1.1.2.4), encoded by ERR2221233.contigs.RAST.CDS.1871. MetaNetX MNXR69308.

Subsystem: Pyruvate metabolism